De Novo Triacylglycerol Biosynthesis TG(22:0/16:0/20:3(5Z,8Z,11Z)) (SMP0019529, PW020404)

Organism: Homo sapiens
Category: Metabolic

Summary:
A triglyceride (TG, triacylglycerol, TAG, or triacylglyceride) is an ester derived from glycerol and three fatty acids. Triglycerides are the main constituents of body fat in humans and other animals, as well as vegetable fat. They are also present in the blood to enable the bidirectional transference of adipose fat and blood glucose from the liver, and are a major component of human skin oils. (Wikipedia) De novo biosynthesis of triglycerides is also known as the phosphatidic acid pathway, and it is mainly associated with the liver and adipose tissue. All membrane-localized enzymes are coloured dark green in the image. First, dihydroxyacetone phosphate (or glycerone phosphate) from glycolysis is used by the cytosolic enzyme glycerol-3-phosphate dehydrogenase [NAD(+)] to synthesize sn-glycerol 3-phosphate. Second, the mitochondrial outer membrane enzyme glycerol-3-phosphate acyltransferase esterifies an acyl-group to the sn-1 position of sn-glycerol 3-phosphate to form 1-acyl-sn-glycerol 3-phosphate (lysophosphatidic acid or LPA). The next three steps are localized to the endoplasmic reticulum membrane. The enzyme 1-acyl-sn-glycerol-3-phosphate acyltransferase converts LPA into phosphatidic acid (1,2-diacyl-sn-glycerol 3-phosphate) by esterifying an acyl-group to the sn-2 position of the glycerol backbone. Next, magnesium-dependent phosphatidate phosphatase catalyzes the conversion of phosphatidic acid into diacylglycerol. Last, the enzyme diacylglycerol O-acyltransferase synthesizes triacylglycerol from diacylglycerol and a fatty acyl-CoA.

Reactions:
1. NADH + Dihydroxyacetone phosphate + Hydrogen Ion => NAD + Glycerol 3-phosphate; catalysed by Glycerol-3-phosphate dehydrogenase [NAD(+)], cytoplasmic (GPD1)
2. Docosanoyl-CoA + Glycerol 3-phosphate => Coenzyme A + LPA(22:0/0:0); catalysed by Glycerol-3-phosphate acyltransferase 1, mitochondrial (GPAM)
3. Palmityl-CoA + LPA(22:0/0:0) => Coenzyme A + PA(22:0/16:0); catalysed by 1-acyl-sn-glycerol-3-phosphate acyltransferase alpha (AGPAT1)
4. Water + PA(22:0/16:0) => DG(22:0/16:0/0:0) + Phosphate; catalysed by Phosphatidate phosphatase LPIN1 (LPIN1)
5. DG(22:0/16:0/0:0) + Meadoyl-CoA => Coenzyme A + TG(22:0/16:0/20:3(5Z,8Z,11Z)); catalysed by Diacylglycerol O-acyltransferase 1 (DGAT1)

Linked pathways:
Glycolysis via Dihydroxyacetone phosphate

Proteins:
Glycerol-3-phosphate acyltransferase 1, mitochondrial (GPAM, Q9HCL2); Glycerol-3-phosphate dehydrogenase [NAD(+)], cytoplasmic (GPD1, P21695); 1-acyl-sn-glycerol-3-phosphate acyltransferase alpha (AGPAT1, Q99943); Diacylglycerol O-acyltransferase 1 (DGAT1, O75907); Phosphatidate phosphatase LPIN1 (LPIN1, Q14693)

Metabolites:
Coenzyme A; DG(22:0/16:0/0:0); Dihydroxyacetone phosphate; Docosanoyl-CoA; Glycerol 3-phosphate; Hydrogen Ion; LPA(22:0/0:0); Meadoyl-CoA; NAD; NADH; PA(22:0/16:0); Palmityl-CoA; Phosphate; TG(22:0/16:0/20:3(5Z,8Z,11Z)); Water

References:
PMID 18238778, PMID 21873652, PMID 16214399, PMID 8944226, PMID 24549054, PMID 7772607, PMID 14702039, PMID 17974005